Pantothenate and CoA biosynthesis in Theobroma cacao
Subsystem of Theobroma_cacao_SEED_model (dengxiao01/model_contorl), a genome-scale metabolic model of Theobroma cacao. It holds 9 reactions and 7 genes.
The model file names no subsystems; reactions are grouped by the subsystem or pathway that their identifiers have in BiGG, VMH, KEGG or MetaCyc, so a group may be only a fragment of its pathway.

1. ATP:dephospho-CoA 3'-phosphotransferase, EC 2.7.1.24
   ATP + Dephospho-CoA -> ADP + CoA + H+  (peroxisome_0)
   Genes: Thecc1EG004597t1

2. 5 10 Methylenetetrahydrofolate 3 methyl 2 oxobutanoate hydroxymethyltransferase, EC 2.1.2.11
   H2O + 3-Methyl-2-oxobutanoate + 5-10-Methylenetetrahydrofolate <-> Tetrahydrofolate + 2-Dehydropantoate  (cytosol_0)
   Genes: Thecc1EG005259t2

3. Pantoate NADP plus 2 oxidoreductase, EC 1.1.1.169
   NADP + Pantoate <-> NADPH + H+ + 2-Dehydropantoate  (cytosol_0)
   Genes: unknown gene

4. 5 10 Methylenetetrahydrofolate 3 methyl 2 oxobutanoate hydroxymethyltransferase m0, EC 2.1.2.11
   H2O + 3-Methyl-2-oxobutanoate + 5-10-Methylenetetrahydrofolate <-> Tetrahydrofolate + 2-Dehydropantoate  (mitochondria_0)
   Genes: Thecc1EG005259t2

5. ATP:pantothenate 4'-phosphotransferase, EC 2.7.1.33
   ATP + PAN -> ADP + H+ + 4-phosphopantothenate  (cytosol_0)
   Genes: Thecc1EG012079t1 or Thecc1EG010387t1

6. 4 Phosphopantothenate L cysteine ligase, EC 6.3.2.5
   CTP + L-Cysteine + 4-phosphopantothenate -> PPi + CMP + 2 H+ + (R)-4'-Phosphopantothenoyl-L-cysteine  (cytosol_0)
   Genes: Thecc1EG034995t1

7. N-[(R)-4'-Phosphopantothenoyl]-L-cysteine carboxy-lyase, EC 4.1.1.36
   H+ + (R)-4'-Phosphopantothenoyl-L-cysteine -> CO2 + Phosphopantetheine  (cytosol_0)
   Genes: unknown gene

8. ATP:pantetheine-4'-phosphate adenylyltransferase, EC 2.7.7.3
   ATP + Phosphopantetheine <-> PPi + Dephospho-CoA  (cytosol_0)
   Genes: Thecc1EG012043t1 or Thecc1EG000353t2

9. ATP:dephospho-CoA 3'-phosphotransferase, EC 2.7.1.24
   ATP + Dephospho-CoA -> ADP + CoA + H+  (cytosol_0)
   Genes: Thecc1EG004597t1

Genes: Thecc1EG004597t1, Thecc1EG005259t2, Thecc1EG012043t1, Thecc1EG000353t2, Thecc1EG034995t1, Thecc1EG012079t1, Thecc1EG010387t1